A KEGG organism pathway
Organism: Pseudomonas cucumis (Prokaryotes > Bacteria > other Gammaproteobacteria > Pseudomonas)
Derived from the reference map by orthology, which does not show that the pathway is active here.
Only part of this genome's gene assignments is listed here.

[Reaction sequence 1]
(1) Benzoate => (1R,6S)-1,6-Dihydroxycyclohexa-2,4-diene-1-carboxylate. Benzoate + NADH + H+ + Oxygen <=> (1R,6S)-1,6-Dihydroxycyclohexa-2,4-diene-1-carboxylate + NAD+ (R05621, EC 1.14.12.10). Catalysed by benzoate/toluate 1,2-dioxygenase subunit alpha: benA (PSH97_17080); benzoate/toluate 1,2-dioxygenase subunit beta: benB (PSH97_17075); benzoate/toluate 1,2-dioxygenase reductase component: benC (PSH97_17070).
(2) (1R,6S)-1,6-Dihydroxycyclohexa-2,4-diene-1-carboxylate => Catechol. (1R,6S)-1,6-Dihydroxycyclohexa-2,4-diene-1-carboxylate + NAD+ <=> Catechol + NADH + CO2 + H+ (R00813, EC 1.3.1.25). Catalysed by dihydroxycyclohexadiene carboxylate dehydrogenase: PSH97_17065.
(3) New starting compound: Toluate => cis-1,2-Dihydroxy-4-methylcyclohexa-3,5-diene-1-carboxylate. Toluate + Oxygen + NADH + H+ <=> cis-1,2-Dihydroxy-4-methylcyclohexa-3,5-diene-1-carboxylate + NAD+ (R05290, EC 1.14.12.-). Catalysed by benzoate/toluate 1,2-dioxygenase subunit alpha: benA; benzoate/toluate 1,2-dioxygenase subunit beta: benB; benzoate/toluate 1,2-dioxygenase reductase component: benC.
(4) cis-1,2-Dihydroxy-4-methylcyclohexa-3,5-diene-1-carboxylate => 4-Methylcatechol. cis-1,2-Dihydroxy-4-methylcyclohexa-3,5-diene-1-carboxylate + NAD+ <=> 4-Methylcatechol + CO2 + NADH + H+ (R05292, EC 1.3.1.67). Catalysed by dihydroxycyclohexadiene carboxylate dehydrogenase: PSH97_17065.
(5) New starting compound: o-Toluate => 1,2-Dihydroxy-6-methylcyclohexa-3,5-dienecarboxylate. o-Toluate + Oxygen + NADH + H+ <=> 1,2-Dihydroxy-6-methylcyclohexa-3,5-dienecarboxylate + NAD+ (R05428, EC 1.14.12.-). Catalysed by benzoate/toluate 1,2-dioxygenase subunit alpha: benA; benzoate/toluate 1,2-dioxygenase subunit beta: benB; benzoate/toluate 1,2-dioxygenase reductase component: benC.
(6) 1,2-Dihydroxy-6-methylcyclohexa-3,5-dienecarboxylate => 2,3-Dihydroxytoluene. 1,2-Dihydroxy-6-methylcyclohexa-3,5-dienecarboxylate + NAD+ <=> 2,3-Dihydroxytoluene + NADH + CO2 + H+ (R05314, EC 1.3.1.68). Catalysed by dihydroxycyclohexadiene carboxylate dehydrogenase: PSH97_17065.
(7) New starting compound: m-Methylbenzoate => 1,6-Dihydroxy-5-methylcyclohexa-2,4-dienecarboxylate. m-Methylbenzoate + NADH + Oxygen + H+ <=> 1,6-Dihydroxy-5-methylcyclohexa-2,4-dienecarboxylate + NAD+ (R05665, EC 1.14.12.-). Catalysed by benzoate/toluate 1,2-dioxygenase subunit alpha: benA; benzoate/toluate 1,2-dioxygenase subunit beta: benB; benzoate/toluate 1,2-dioxygenase reductase component: benC.
(8) 1,6-Dihydroxy-5-methylcyclohexa-2,4-dienecarboxylate => 2,3-Dihydroxytoluene. 1,6-Dihydroxy-5-methylcyclohexa-2,4-dienecarboxylate + NAD+ <=> 2,3-Dihydroxytoluene + CO2 + NADH + H+ (R05309, EC 1.3.1.-). Catalysed by dihydroxycyclohexadiene carboxylate dehydrogenase: PSH97_17065.

[Reaction sequence 2]
(1) 3,4-Dihydroxyphenylacetate => 2-Hydroxy-5-carboxymethylmuconate semialdehyde. 3,4-Dihydroxyphenylacetate + Oxygen <=> 2-Hydroxy-5-carboxymethylmuconate semialdehyde (R03303, EC 1.13.11.15). Catalysed by 3,4-dihydroxyphenylacetate 2,3-dioxygenase: hpaD (PSH97_16045).
(2) 2-Hydroxy-5-carboxymethylmuconate semialdehyde => 5-Carboxymethyl-2-hydroxymuconate. 2-Hydroxy-5-carboxymethylmuconate semialdehyde + NAD+ + H2O <=> 5-Carboxymethyl-2-hydroxymuconate + NADH + H+ (R04418, EC 1.2.1.60). Catalysed by 5-carboxymethyl-2-hydroxymuconic-semialdehyde dehydrogenase: hpaE (PSH97_16040).
(3) 5-Carboxymethyl-2-hydroxymuconate <=> 5-Carboxy-2-oxohept-3-enedioate (R04379, EC 5.3.3.10). Catalysed by 5-carboxymethyl-2-hydroxymuconate isomerase: PSH97_06645, PSH97_16050.
(4) 5-Carboxy-2-oxohept-3-enedioate => 2-Hydroxyhepta-2,4-dienedioate. 5-Carboxy-2-oxohept-3-enedioate <=> 2-Hydroxyhepta-2,4-dienedioate + CO2 (R04380, EC 4.1.1.68). Catalysed by 5-oxopent-3-ene-1,2,5-tricarboxylate decarboxylase / 2-hydroxyhepta-2,4-diene-1,7-dioate isomerase: PSH97_16030, PSH97_16035.
(5) 2-Hydroxyhepta-2,4-dienedioate => 2-Oxohept-3-enedioate. 2-Oxohept-3-enedioate <=> 2-Hydroxyhepta-2,4-dienedioate (R04134, EC 5.3.3.-). Catalysed by 5-oxopent-3-ene-1,2,5-tricarboxylate decarboxylase / 2-hydroxyhepta-2,4-diene-1,7-dioate isomerase: PSH97_16030, PSH97_16035.

[Reaction sequence 3]
(1) Catechol => cis,cis-Muconate. Catechol + Oxygen <=> cis,cis-Muconate (R00817, EC 1.13.11.1). Catalysed by catechol 1,2-dioxygenase: catA (PSH97_17090).
(2) cis,cis-Muconate <=> (S)-5-Oxo-2,5-dihydrofuran-2-acetate (R06989, EC 5.5.1.1). Catalysed by muconate cycloisomerase: PSH97_17100.
(3) (S)-5-Oxo-2,5-dihydrofuran-2-acetate <=> 2-Oxo-2,3-dihydrofuran-5-acetate (R06990, EC 5.3.3.4). Catalysed by muconolactone D-isomerase: catC (PSH97_17095).
(4) 2-Oxo-2,3-dihydrofuran-5-acetate => 3-Oxoadipate. 2-Oxo-2,3-dihydrofuran-5-acetate + H2O <=> 3-Oxoadipate (R02991, EC 3.1.1.24). Catalysed by 3-oxoadipate enol-lactonase: pcaD (PSH97_06145).

[Further reactions]
  2-Hydroxymuconate <=> gamma-Oxalocrotonate (R03966, EC 5.3.2.6). Catalysed by 4-oxalocrotonate tautomerase: PSH97_01380.
  2-Hydroxy-5-methyl-cis,cis-muconate <=> 2-Oxo-5-methyl-cis-muconate (R05389, EC 5.3.2.6). Catalysed by 4-oxalocrotonate tautomerase: PSH97_01380.
  trans-Cinnamate => cis-3-(3-Carboxyethenyl)-3,5-cyclohexadiene-1,2-diol. trans-Cinnamate + Oxygen + NADH + H+ <=> cis-3-(3-Carboxyethenyl)-3,5-cyclohexadiene-1,2-diol + NAD+ (R06783, EC 1.14.12.19). Catalysed by 3-phenylpropionate/trans-cinnamate dioxygenase ferredoxin reductase component: PSH97_11935.
  trans-3-Hydroxycinnamate => trans-2,3-Dihydroxycinnamate. trans-3-Hydroxycinnamate + Oxygen + NADH + H+ <=> trans-2,3-Dihydroxycinnamate + H2O + NAD+ (R06787, EC 1.14.13.127). Catalysed by 3-(3-hydroxy-phenyl)propionate hydroxylase: PSH97_10535.
  p-Tolualdehyde => Toluate. p-Tolualdehyde + NADP+ + H2O <=> Toluate + NADPH + H+ (R05289, EC 1.2.1.28). Catalysed by benzaldehyde dehydrogenase (NAD): PSH97_15445.
  2-Methylbenzaldehyde => o-Toluate. 2-Methylbenzaldehyde + NADP+ + H2O <=> o-Toluate + NADPH + H+ (R05663, EC 1.2.1.28). Catalysed by benzaldehyde dehydrogenase (NAD): PSH97_15445.
  3-Methylbenzaldehyde => m-Methylbenzoate. 3-Methylbenzaldehyde + NADP+ + H2O <=> m-Methylbenzoate + NADPH + H+ (R05664, EC 1.2.1.28). Catalysed by benzaldehyde dehydrogenase (NAD): PSH97_15445.
  Benzaldehyde => Benzoate. Benzaldehyde + NAD+ + H2O <=> Benzoate + NADH + H+ (R01419, EC 1.2.1.28). Catalysed by benzaldehyde dehydrogenase (NAD): PSH97_15445.
  4-Methylcatechol => 3-Methyl-cis,cis-hexadienedioate. 4-Methylcatechol + Oxygen <=> 3-Methyl-cis,cis-hexadienedioate (R05299, EC 1.13.11.1). Catalysed by catechol 1,2-dioxygenase: catA.
  3-Methyl-cis,cis-hexadienedioate <=> 3-Methylmuconolactone (R09229, EC 5.5.1.1). Catalysed by muconate cycloisomerase: PSH97_17100.
  Toluate => cis-1,2-Dihydroxy-4-methylcyclohexa-3,5-diene-1-carboxylate. Toluate + Oxygen + NADPH + H+ <=> cis-1,2-Dihydroxy-4-methylcyclohexa-3,5-diene-1-carboxylate + NADP+ (R05291, EC 1.14.12.-). Catalysed by benzoate/toluate 1,2-dioxygenase subunit alpha: benA; benzoate/toluate 1,2-dioxygenase subunit beta: benB; benzoate/toluate 1,2-dioxygenase reductase component: benC.
  cis-1,2-Dihydroxy-4-methylcyclohexa-3,5-diene-1-carboxylate => 4-Methylcatechol. cis-1,2-Dihydroxy-4-methylcyclohexa-3,5-diene-1-carboxylate + NADP+ <=> 4-Methylcatechol + CO2 + NADPH + H+ (R05293, EC 1.3.1.67). Catalysed by dihydroxycyclohexadiene carboxylate dehydrogenase: PSH97_17065.
  3,4-Dihydroxybenzoate => 3-Carboxy-cis,cis-muconate. 3,4-Dihydroxybenzoate + Oxygen <=> 3-Carboxy-cis,cis-muconate (R01631, EC 1.13.11.3). Catalysed by protocatechuate 3,4-dioxygenase, alpha subunit: pcaG (PSH97_06135); protocatechuate 3,4-dioxygenase, beta subunit: pcaH (PSH97_06130).
  3-Carboxy-cis,cis-muconate => 2-Carboxy-2,5-dihydro-5-oxofuran-2-acetate. 2-Carboxy-2,5-dihydro-5-oxofuran-2-acetate <=> 3-Carboxy-cis,cis-muconate (R03307, EC 5.5.1.2). Catalysed by 3-carboxy-cis,cis-muconate cycloisomerase: PSH97_06140.
  2-Carboxy-2,5-dihydro-5-oxofuran-2-acetate => 2-Oxo-2,3-dihydrofuran-5-acetate. 2-Carboxy-2,5-dihydro-5-oxofuran-2-acetate <=> 2-Oxo-2,3-dihydrofuran-5-acetate + CO2 (R03470, EC 4.1.1.44). Catalysed by 4-carboxymuconolactone decarboxylase: PSH97_04040, pcaC (PSH97_06150).
  4-Hydroxybenzoate => 3,4-Dihydroxybenzoate. 4-Hydroxybenzoate + Oxygen + NADPH + H+ <=> 3,4-Dihydroxybenzoate + NADP+ + H2O (R01298, EC 1.14.13.2). Catalysed by p-hydroxybenzoate 3-monooxygenase: pobA (PSH97_21970).
  Benzoate => (1R,6S)-1,6-Dihydroxycyclohexa-2,4-diene-1-carboxylate. Benzoate + NADPH + H+ + Oxygen <=> (1R,6S)-1,6-Dihydroxycyclohexa-2,4-diene-1-carboxylate + NADP+ (R05622, EC 1.14.12.10). Catalysed by benzoate/toluate 1,2-dioxygenase subunit alpha: benA; benzoate/toluate 1,2-dioxygenase subunit beta: benB; benzoate/toluate 1,2-dioxygenase reductase component: benC.
  3-Hydroxybenzaldehyde => 3-Hydroxybenzoate. 3-Hydroxybenzaldehyde + NAD+ + H2O <=> 3-Hydroxybenzoate + NADH + H+ (R07667, EC 1.2.1.28). Catalysed by benzaldehyde dehydrogenase (NAD): PSH97_15445.
  Phenol => 4-Hydroxybenzoate. 4-Hydroxybenzoate <=> Phenol + CO2 (R01238, EC 4.1.1.61). Catalysed by flavin prenyltransferase: ubiX (PSH97_24590).
  3-(3-Hydroxyphenyl)propanoic acid => 3-(2,3-Dihydroxyphenyl)propanoate. 3-(3-Hydroxyphenyl)propanoic acid + Oxygen + NADH + H+ <=> 3-(2,3-Dihydroxyphenyl)propanoate + H2O + NAD+ (R06786, EC 1.14.13.127). Catalysed by 3-(3-hydroxy-phenyl)propionate hydroxylase: PSH97_10535.
  Phenylpropanoate => cis-3-(Carboxy-ethyl)-3,5-cyclo-hexadiene-1,2-diol. Phenylpropanoate + Oxygen + NADH + H+ <=> cis-3-(Carboxy-ethyl)-3,5-cyclo-hexadiene-1,2-diol + NAD+ (R06782, EC 1.14.12.19). Catalysed by 3-phenylpropionate/trans-cinnamate dioxygenase ferredoxin reductase component: PSH97_11935.
  1-Hydroxymethylnaphthalene => 1-Naphthaldehyde. 1-Hydroxymethylnaphthalene + NAD+ <=> 1-Naphthaldehyde + NADH + H+ (R06917, EC 1.1.1.1). Catalysed by S-(hydroxymethyl)glutathione dehydrogenase / alcohol dehydrogenase: PSH97_05420; alcohol dehydrogenase, propanol-preferring: PSH97_17820; alcohol dehydrogenase: yiaY (PSH97_06315).
  (2-Naphthyl)methanol => 2-Naphthaldehyde. (2-Naphthyl)methanol + NAD+ <=> 2-Naphthaldehyde + NADH + H+ (R06927, EC 1.1.1.1). Catalysed by S-(hydroxymethyl)glutathione dehydrogenase / alcohol dehydrogenase: PSH97_05420; alcohol dehydrogenase, propanol-preferring: PSH97_17820; alcohol dehydrogenase: yiaY.
  2-Fluorobenzoate => 6-Fluorocyclohexadiene-cis,cis-1,2-diol-1-carboxylate. 2-Fluorobenzoate + NADH + H+ + Oxygen <=> 6-Fluorocyclohexadiene-cis,cis-1,2-diol-1-carboxylate + NAD+ (R08101, EC 1.14.12.10). Catalysed by benzoate/toluate 1,2-dioxygenase subunit alpha: benA; benzoate/toluate 1,2-dioxygenase subunit beta: benB; benzoate/toluate 1,2-dioxygenase reductase component: benC.
  3-Fluorobenzoate => 5-Fluorocyclohexadiene-cis,cis-1,2-diol-1-carboxylate. 3-Fluorobenzoate + NADH + H+ + Oxygen <=> 5-Fluorocyclohexadiene-cis,cis-1,2-diol-1-carboxylate + NAD+ (R08109, EC 1.14.12.10). Catalysed by benzoate/toluate 1,2-dioxygenase subunit alpha: benA; benzoate/toluate 1,2-dioxygenase subunit beta: benB; benzoate/toluate 1,2-dioxygenase reductase component: benC.
  5-Fluorocyclohexadiene-cis,cis-1,2-diol-1-carboxylate => 4-Fluorocatechol. 5-Fluorocyclohexadiene-cis,cis-1,2-diol-1-carboxylate + NAD+ <=> 4-Fluorocatechol + NADH + CO2 + H+ (R08112, EC 1.3.1.25). Catalysed by dihydroxycyclohexadiene carboxylate dehydrogenase: PSH97_17065.
  4-Fluorobenzoate => 4-Fluorocyclohexadiene-cis,cis-1,2-diol-1-carboxylate. 4-Fluorobenzoate + NADH + H+ + Oxygen <=> 4-Fluorocyclohexadiene-cis,cis-1,2-diol-1-carboxylate + NAD+ (R08110, EC 1.14.12.10). Catalysed by benzoate/toluate 1,2-dioxygenase subunit alpha: benA; benzoate/toluate 1,2-dioxygenase subunit beta: benB; benzoate/toluate 1,2-dioxygenase reductase component: benC.
  4-Fluorocyclohexadiene-cis,cis-1,2-diol-1-carboxylate => 4-Fluorocatechol. 4-Fluorocyclohexadiene-cis,cis-1,2-diol-1-carboxylate + NAD+ <=> 4-Fluorocatechol + NADH + CO2 + H+ (R08113, EC 1.3.1.25). Catalysed by dihydroxycyclohexadiene carboxylate dehydrogenase: PSH97_17065.

The pathway described above: Degradation of aromatic compounds - Pseudomonas cucumis
KEGG pathway pcuc01220
Class: Pathway map

[Modules complete in this genome]
  Homoprotocatechuate degradation, homoprotocatechuate => 2-oxohept-3-enedioate (M00533)
  Benzoate degradation, benzoate => catechol / methylbenzoate => methylcatechol (M00551)
  Catechol ortho-cleavage, catechol => 3-oxoadipate (M00568)
